Pathway: Metabolic pathways - Yersinia pestis Shasta (part 2 of 9)
KEGG pathway ypv01100
Organism: Yersinia pestis Shasta (Prokaryotes > Bacteria > Enterobacteria > Yersinia)
Projected from a reference pathway through KEGG orthologs, so not all of it need apply to this organism.

[Citrate cycle (TCA cycle, Krebs cycle) (module M00009, complete in this genome)]
Step 5: [Dihydrolipoyllysine-residue succinyltransferase] S-succinyldihydrolipoyllysine => Succinyl-CoA + Enzyme N6-(dihydrolipoyl)lysine. Succinyl-CoA + Enzyme N6-(dihydrolipoyl)lysine <=> CoA + [Dihydrolipoyllysine-residue succinyltransferase] S-succinyldihydrolipoyllysine (R02570, EC 2.3.1.61). Catalysed by 2-oxoglutarate dehydrogenase E2 component (dihydrolipoamide succinyltransferase): sucB (BZ15_2449).
Step 6: Enzyme N6-(dihydrolipoyl)lysine <=> Enzyme N6-(lipoyl)lysine. Enzyme N6-(dihydrolipoyl)lysine + NAD+ <=> Enzyme N6-(lipoyl)lysine + NADH + H+ (R07618, EC 1.8.1.4). Catalysed by dihydrolipoyl dehydrogenase: lpdA (BZ15_105), BZ15_3788.
Step 7: Succinyl-CoA <=> Succinate. ATP + Succinate + CoA <=> ADP + Orthophosphate + Succinyl-CoA (R00405, EC 6.2.1.5). Catalysed by succinyl-CoA synthetase alpha subunit: sucD (BZ15_2447); succinyl-CoA synthetase beta subunit: sucC (BZ15_2448).
Step 8: Succinate <=> Fumarate. Quinone + Succinate <=> Hydroquinone + Fumarate (R02164, EC 1.3.5.1). Catalysed by succinate dehydrogenase flavoprotein subunit: sdhA (BZ15_2452); succinate dehydrogenase iron-sulfur subunit: sdhB (BZ15_2451); succinate dehydrogenase cytochrome b subunit: sdhC (BZ15_2454); succinate dehydrogenase membrane anchor subunit: sdhD (BZ15_2453); succinate dehydrogenase flavoprotein subunit: frdA (BZ15_3212); succinate dehydrogenase iron-sulfur subunit: frdB (BZ15_3213); succinate dehydrogenase subunit C: frdC (BZ15_3214); succinate dehydrogenase subunit D: frdD (BZ15_3215).
Step 9: Fumarate <=> (S)-Malate. (S)-Malate <=> Fumarate + H2O (R01082, EC 4.2.1.2). Catalysed by fumarate hydratase, class I: fumA (BZ15_188); fumarate hydratase, class II: fumC (BZ15_1277).
Step 10: (S)-Malate <=> Oxaloacetate. (S)-Malate + NAD+ <=> Oxaloacetate + NADH + H+ (R00342, EC 1.1.1.37). Catalysed by malate dehydrogenase: mdh (BZ15_4).

[Valine/isoleucine biosynthesis, pyruvate => valine / 2-oxobutanoate => isoleucine (module M00019, complete in this genome)]
Step 1: Pyruvate <=> (S)-2-Acetolactate. (S)-2-Acetolactate + CO2 <=> 2 Pyruvate (R00226, EC 2.2.1.6). Catalysed by acetolactate synthase I/II/III large subunit: ilvB (BZ15_1232), ilvB (BZ15_3032), ilvB (BZ15_3811); acetolactate synthase I/III small subunit: ilvN (BZ15_1231), ilvN (BZ15_3031); acetolactate synthase II small subunit: ilvM (BZ15_3812).
Step 2: (S)-2-Acetolactate <=> 3-Hydroxy-3-methyl-2-oxobutanoic acid (R05071, EC 1.1.1.86). Catalysed by ketol-acid reductoisomerase: ilvC (BZ15_3823).
Step 3: 3-Hydroxy-3-methyl-2-oxobutanoic acid => (R)-2,3-Dihydroxy-3-methylbutanoate. (R)-2,3-Dihydroxy-3-methylbutanoate + NADP+ <=> 3-Hydroxy-3-methyl-2-oxobutanoic acid + NADPH + H+ (R04440, EC 1.1.1.86). Catalysed by ketol-acid reductoisomerase: ilvC.
- Alternative to steps 2-3: (S)-2-Acetolactate => (R)-2,3-Dihydroxy-3-methylbutanoate. (R)-2,3-Dihydroxy-3-methylbutanoate + NADP+ <=> (S)-2-Acetolactate + NADPH + H+ (R04439, EC 1.1.1.86). Catalysed by ketol-acid reductoisomerase: ilvC.
Step 4: (R)-2,3-Dihydroxy-3-methylbutanoate <=> 3-Methyl-2-oxobutanoic acid. (R)-2,3-Dihydroxy-3-methylbutanoate <=> 3-Methyl-2-oxobutanoic acid + H2O (R04441, EC 4.2.1.9). Catalysed by dihydroxy-acid dehydratase: ilvD (BZ15_3814).
Step 5: 3-Methyl-2-oxobutanoic acid <=> L-Valine. L-Valine + 2-Oxoglutarate <=> 3-Methyl-2-oxobutanoic acid + L-Glutamate (R01214, EC 2.6.1.42). Catalysed by branched-chain amino acid aminotransferase: ilvE (BZ15_3813).
Step 6: New starting compound: 2-Oxobutanoate <=> (S)-2-Aceto-2-hydroxybutanoate. Pyruvate + 2-Oxobutanoate <=> (S)-2-Aceto-2-hydroxybutanoate + CO2 (R08648, EC 2.2.1.6). Catalysed by acetolactate synthase I/II/III large subunit: ilvB; acetolactate synthase I/III small subunit: ilvN; acetolactate synthase II small subunit: ilvM.
Step 7: (S)-2-Aceto-2-hydroxybutanoate <=> (R)-3-Hydroxy-3-methyl-2-oxopentanoate (R05069, EC 1.1.1.86). Catalysed by ketol-acid reductoisomerase: ilvC.
Step 8: (R)-3-Hydroxy-3-methyl-2-oxopentanoate => (R)-2,3-Dihydroxy-3-methylpentanoate. (R)-2,3-Dihydroxy-3-methylpentanoate + NADP+ <=> (R)-3-Hydroxy-3-methyl-2-oxopentanoate + NADPH + H+ (R05068, EC 1.1.1.86). Catalysed by ketol-acid reductoisomerase: ilvC.
Step 9: (R)-2,3-Dihydroxy-3-methylpentanoate <=> (S)-3-Methyl-2-oxopentanoic acid. (R)-2,3-Dihydroxy-3-methylpentanoate <=> (S)-3-Methyl-2-oxopentanoic acid + H2O (R05070, EC 4.2.1.9). Catalysed by dihydroxy-acid dehydratase: ilvD.
Step 10: (S)-3-Methyl-2-oxopentanoic acid <=> L-Isoleucine. L-Isoleucine + 2-Oxoglutarate <=> (S)-3-Methyl-2-oxopentanoic acid + L-Glutamate (R02199, EC 2.6.1.42). Catalysed by branched-chain amino acid aminotransferase: ilvE.

[Heme biosynthesis, plants and bacteria, glutamate => heme (module M00121, complete in this genome)]
Step 1: L-Glutamate <=> L-Glutamyl-tRNA(Glu). tRNA(Glu) + L-Glutamate + ATP <=> L-Glutamyl-tRNA(Glu) + Diphosphate + AMP (R05578, EC 6.1.1.17). Catalysed by glutamyl-tRNA synthetase: gltX (BZ15_546).
Step 2: L-Glutamyl-tRNA(Glu) <=> (S)-4-Amino-5-oxopentanoate. L-Glutamyl-tRNA(Glu) + NADPH + H+ <=> (S)-4-Amino-5-oxopentanoate + tRNA(Glu) + NADP+ (R04109, EC 1.2.1.70). Catalysed by glutamyl-tRNA reductase: hemA (BZ15_1522).
Step 3: (S)-4-Amino-5-oxopentanoate <=> 5-Aminolevulinate. 5-Aminolevulinate <=> (S)-4-Amino-5-oxopentanoate (R02272, EC 5.4.3.8). Catalysed by glutamate-1-semialdehyde 2,1-aminomutase: hemL (BZ15_133).
Step 4: 5-Aminolevulinate <=> Porphobilinogen. 2 5-Aminolevulinate <=> Porphobilinogen + 2 H2O (R00036, EC 4.2.1.24). Catalysed by porphobilinogen synthase: BZ15_3945.
Step 5: Porphobilinogen <=> Hydroxymethylbilane. 4 Porphobilinogen + H2O <=> Hydroxymethylbilane + 4 Ammonia (R00084, EC 2.5.1.61). Catalysed by hydroxymethylbilane synthase: hemC (BZ15_3864).
Step 6: Hydroxymethylbilane <=> Uroporphyrinogen III. Hydroxymethylbilane <=> Uroporphyrinogen III + H2O (R03165, EC 4.2.1.75). Catalysed by uroporphyrinogen-III synthase: BZ15_3863.
Step 7: Uroporphyrinogen III <=> Coproporphyrinogen III. Uroporphyrinogen III <=> Coproporphyrinogen III + 4 CO2 (R03197, EC 4.1.1.37). Catalysed by uroporphyrinogen decarboxylase: hemE (BZ15_3991).
Step 8: Coproporphyrinogen III <=> Protoporphyrinogen IX. Coproporphyrinogen III + Oxygen <=> Protoporphyrinogen IX + 2 CO2 + 2 H2O (R03220, EC 1.3.3.3). Catalysed by coproporphyrinogen III oxidase: BZ15_496. Alternatively: Coproporphyrinogen III + 2 S-Adenosyl-L-methionine <=> Protoporphyrinogen IX + 2 CO2 + 2 L-Methionine + 2 5'-Deoxyadenosine (R06895, EC 1.3.98.3). Catalysed by oxygen-independent coproporphyrinogen III oxidase: hemN (BZ15_3546).
Step 9: Protoporphyrinogen IX <=> Protoporphyrin. Protoporphyrinogen IX + 3 Quinone <=> Protoporphyrin + 3 Hydroquinone (R09489, EC 1.3.5.3). Catalysed by menaquinone-dependent protoporphyrinogen oxidase: BZ15_3956.
Step 10: Protoporphyrin <=> Heme. Protoporphyrin + Fe2+ <=> Heme + 2 H+ (R00310, EC 4.98.1.1). Catalysed by protoporphyrin/coproporphyrin ferrochelatase: hemH (BZ15_410).

[Histidine biosynthesis, PRPP => histidine (module M00026, complete in this genome)]
Step 1: 5-Phospho-alpha-D-ribose 1-diphosphate <=> 1-(5-Phospho-D-ribosyl)-ATP. 1-(5-Phospho-D-ribosyl)-ATP + Diphosphate <=> ATP + 5-Phospho-alpha-D-ribose 1-diphosphate (R01071, EC 2.4.2.17). Catalysed by ATP phosphoribosyltransferase: hisG (BZ15_2003).
Step 2: 1-(5-Phospho-D-ribosyl)-ATP <=> Phosphoribosyl-AMP. 1-(5-Phospho-D-ribosyl)-ATP + H2O <=> Phosphoribosyl-AMP + Diphosphate (R04035, EC 3.6.1.31). Catalysed by phosphoribosyl-AMP cyclohydrolase / phosphoribosyl-ATP pyrophosphohydrolase: hisE (BZ15_2010).
Step 3: Phosphoribosyl-AMP <=> 5-(5-Phospho-D-ribosylaminoformimino)-1-(5-phosphoribosyl)-imidazole-4-carboxamide. Phosphoribosyl-AMP + H2O <=> 5-(5-Phospho-D-ribosylaminoformimino)-1-(5-phosphoribosyl)-imidazole-4-carboxamide (R04037, EC 3.5.4.19). Catalysed by phosphoribosyl-AMP cyclohydrolase / phosphoribosyl-ATP pyrophosphohydrolase: hisE.
Step 4: 5-(5-Phospho-D-ribosylaminoformimino)-1-(5-phosphoribosyl)-imidazole-4-carboxamide <=> N-(5'-Phospho-D-1'-ribulosylformimino)-5-amino-1-(5''-phospho-D-ribosyl)-4-imidazolecarboxamide (R04640, EC 5.3.1.16). Catalysed by phosphoribosylformimino-5-aminoimidazole carboxamide ribotide isomerase: hisA (BZ15_2008).
Step 5: N-(5'-Phospho-D-1'-ribulosylformimino)-5-amino-1-(5''-phospho-D-ribosyl)-4-imidazolecarboxamide <=> D-erythro-1-(Imidazol-4-yl)glycerol 3-phosphate. N-(5'-Phospho-D-1'-ribulosylformimino)-5-amino-1-(5''-phospho-D-ribosyl)-4-imidazolecarboxamide + L-Glutamine <=> D-erythro-1-(Imidazol-4-yl)glycerol 3-phosphate + 1-(5'-Phosphoribosyl)-5-amino-4-imidazolecarboxamide + L-Glutamate (R04558, EC 4.3.2.10). Catalysed by imidazole glycerol-phosphate synthase subunit HisF: hisF (BZ15_2009); imidazole glycerol-phosphate synthase subunit HisH: hisH (BZ15_2007).
Step 6: D-erythro-1-(Imidazol-4-yl)glycerol 3-phosphate <=> 3-(Imidazol-4-yl)-2-oxopropyl phosphate. D-erythro-1-(Imidazol-4-yl)glycerol 3-phosphate <=> 3-(Imidazol-4-yl)-2-oxopropyl phosphate + H2O (R03457, EC 4.2.1.19). Catalysed by imidazoleglycerol-phosphate dehydratase / histidinol-phosphatase: hisB (BZ15_2006).
Step 7: 3-(Imidazol-4-yl)-2-oxopropyl phosphate <=> L-Histidinol phosphate. L-Histidinol phosphate + 2-Oxoglutarate <=> 3-(Imidazol-4-yl)-2-oxopropyl phosphate + L-Glutamate (R03243, EC 2.6.1.9). Catalysed by histidinol-phosphate aminotransferase: hisC (BZ15_2005).
Step 8: L-Histidinol phosphate <=> L-Histidinol. L-Histidinol phosphate + H2O <=> L-Histidinol + Orthophosphate (R03013, EC 3.1.3.15). Catalysed by imidazoleglycerol-phosphate dehydratase / histidinol-phosphatase: hisB; histidinol-phosphatase: BZ15_2239.
Step 9: L-Histidinol <=> L-Histidinal. L-Histidinol + NAD+ <=> L-Histidinal + NADH + H+ (R03012, EC 1.1.1.23). Catalysed by histidinol dehydrogenase: hisD (BZ15_2004).
Step 10: L-Histidinal <=> L-Histidine. L-Histidinal + H2O + NAD+ <=> L-Histidine + NADH + H+ (R01163, EC 1.1.1.23). Catalysed by histidinol dehydrogenase: hisD.

[Glycolysis (Embden-Meyerhof pathway), glucose => pyruvate (module M00001, complete in this genome)]
Step 1: alpha-D-Glucose <=> alpha-D-Glucose 6-phosphate. ATP + alpha-D-Glucose <=> ADP + alpha-D-Glucose 6-phosphate (R01786, EC 2.7.1.2). Catalysed by glucokinase: glk (BZ15_556).
Step 2: alpha-D-Glucose 6-phosphate <=> D-Fructose 6-phosphate. Reaction R13199 (pgi), as in step 9 of module M00004.
Step 3: D-Fructose 6-phosphate <=> D-Fructose 1,6-bisphosphate. ATP + D-Fructose 6-phosphate <=> ADP + D-Fructose 1,6-bisphosphate (R00756, EC 2.7.1.11). Catalysed by 6-phosphofructokinase 1: pfkA (BZ15_3491).
Step 4: D-Fructose 1,6-bisphosphate <=> Glycerone phosphate + D-Glyceraldehyde 3-phosphate (R01068, EC 4.1.2.13). Catalysed by fructose-bisphosphate aldolase, class II: fbaA (BZ15_2656), BZ15_3744.
Step 5: Glycerone phosphate <=> D-Glyceraldehyde 3-phosphate. D-Glyceraldehyde 3-phosphate <=> Glycerone phosphate (R01015, EC 5.3.1.1). Catalysed by triosephosphate isomerase (TIM): tpiA (BZ15_3483).
Step 6: D-Glyceraldehyde 3-phosphate <=> 3-Phospho-D-glyceroyl phosphate. D-Glyceraldehyde 3-phosphate + Orthophosphate + NAD+ <=> 3-Phospho-D-glyceroyl phosphate + NADH + H+ (R01061, EC 1.2.1.12). Catalysed by glyceraldehyde 3-phosphate dehydrogenase (phosphorylating): gap (BZ15_1383).
Step 7: 3-Phospho-D-glyceroyl phosphate <=> 3-Phospho-D-glycerate. ATP + 3-Phospho-D-glycerate <=> ADP + 3-Phospho-D-glyceroyl phosphate (R01512, EC 2.7.2.3). Catalysed by phosphoglycerate kinase: BZ15_2655.
Step 8: 3-Phospho-D-glycerate <=> 2-Phospho-D-glycerate. 2-Phospho-D-glycerate <=> 3-Phospho-D-glycerate (R01518, EC 5.4.2.11, 5.4.2.12). Catalysed by 2,3-bisphosphoglycerate-dependent phosphoglycerate mutase: gpmA (BZ15_2425); 2,3-bisphosphoglycerate-independent phosphoglycerate mutase: gpmI (BZ15_3504); 2,3-bisphosphoglycerate-dependent phosphoglycerate mutase: BZ15_3116.
Step 9: 2-Phospho-D-glycerate <=> Phosphoenolpyruvate. 2-Phospho-D-glycerate <=> Phosphoenolpyruvate + H2O (R00658, EC 4.2.1.11). Catalysed by enolase 1/2/3: eno (BZ15_145).
Step 10: Phosphoenolpyruvate <=> Pyruvate. ATP + Pyruvate <=> ADP + Phosphoenolpyruvate (R00200, EC 2.7.1.40). Catalysed by pyruvate kinase: pyk (BZ15_1131), pyk (BZ15_1473).

[Lysine biosynthesis, succinyl-DAP pathway, aspartate => lysine (module M00016, complete in this genome)]
Step 1: L-Aspartate <=> 4-Phospho-L-aspartate. ATP + L-Aspartate <=> ADP + 4-Phospho-L-aspartate (R00480, EC 2.7.2.4). Catalysed by aspartate kinase: BZ15_4017; bifunctional aspartokinase / homoserine dehydrogenase 1: BZ15_3111; bifunctional aspartokinase / homoserine dehydrogenase 2: BZ15_3452.
Step 2: 4-Phospho-L-aspartate <=> L-Aspartate 4-semialdehyde. L-Aspartate 4-semialdehyde + Orthophosphate + NADP+ <=> 4-Phospho-L-aspartate + NADPH + H+ (R02291, EC 1.2.1.11). Catalysed by aspartate-semialdehyde dehydrogenase: asd (BZ15_3756).
Step 3: L-Aspartate 4-semialdehyde <=> (2S,4S)-4-Hydroxy-2,3,4,5-tetrahydrodipicolinate. L-Aspartate 4-semialdehyde + Pyruvate <=> (2S,4S)-4-Hydroxy-2,3,4,5-tetrahydrodipicolinate + H2O (R10147, EC 4.3.3.7). Catalysed by 4-hydroxy-tetrahydrodipicolinate synthase: dapA (BZ15_466).
Step 4: (2S,4S)-4-Hydroxy-2,3,4,5-tetrahydrodipicolinate <=> 2,3,4,5-Tetrahydrodipicolinate. 2,3,4,5-Tetrahydrodipicolinate + NAD+ + H2O <=> (2S,4S)-4-Hydroxy-2,3,4,5-tetrahydrodipicolinate + NADH + H+ (R04198, EC 1.17.1.8). Catalysed by 4-hydroxy-tetrahydrodipicolinate reductase: dapB (BZ15_3090). Alternatively: 2,3,4,5-Tetrahydrodipicolinate + NADP+ + H2O <=> (2S,4S)-4-Hydroxy-2,3,4,5-tetrahydrodipicolinate + NADPH + H+ (R04199, EC 1.17.1.8). Catalysed by 4-hydroxy-tetrahydrodipicolinate reductase: dapB.
Step 5: 2,3,4,5-Tetrahydrodipicolinate <=> N-Succinyl-2-L-amino-6-oxoheptanedioate. Succinyl-CoA + 2,3,4,5-Tetrahydrodipicolinate + H2O <=> CoA + N-Succinyl-2-L-amino-6-oxoheptanedioate (R04365, EC 2.3.1.117). Catalysed by 2,3,4,5-tetrahydropyridine-2,6-dicarboxylate N-succinyltransferase: dapD (BZ15_2529).
Step 6: N-Succinyl-2-L-amino-6-oxoheptanedioate <=> N-Succinyl-LL-2,6-diaminoheptanedioate. N-Succinyl-LL-2,6-diaminoheptanedioate + 2-Oxoglutarate <=> N-Succinyl-2-L-amino-6-oxoheptanedioate + L-Glutamate (R04475, EC 2.6.1.17). Catalysed by acetylornithine/N-succinyldiaminopimelate aminotransferase: astC (BZ15_3398).
Step 7: N-Succinyl-LL-2,6-diaminoheptanedioate <=> LL-2,6-Diaminoheptanedioate. N-Succinyl-LL-2,6-diaminoheptanedioate + H2O <=> Succinate + LL-2,6-Diaminoheptanedioate (R02734, EC 3.5.1.18). Catalysed by succinyl-diaminopimelate desuccinylase: dapE (BZ15_475).
Step 8: LL-2,6-Diaminoheptanedioate <=> meso-2,6-Diaminoheptanedioate (R02735, EC 5.1.1.7). Catalysed by diaminopimelate epimerase: dapF (BZ15_3868).
Step 9: meso-2,6-Diaminoheptanedioate <=> L-Lysine. meso-2,6-Diaminoheptanedioate <=> L-Lysine + CO2 (R00451, EC 4.1.1.20). Catalysed by diaminopimelate decarboxylase: lysA (BZ15_2779).

[Methionine biosynthesis, aspartate => homoserine => methionine (module M00017, complete in this genome)]
Step 1: L-Aspartate <=> 4-Phospho-L-aspartate. Reaction R00480 (BZ15_4017, BZ15_3111, BZ15_3452), as in step 1 of module M00016.
Step 2: 4-Phospho-L-aspartate <=> L-Aspartate 4-semialdehyde. Reaction R02291 (asd), as in step 2 of module M00016.
Step 3: L-Aspartate 4-semialdehyde <=> L-Homoserine. L-Homoserine + NAD+ <=> L-Aspartate 4-semialdehyde + NADH + H+ (R01773, EC 1.1.1.3). Catalysed by bifunctional aspartokinase / homoserine dehydrogenase 1: BZ15_3111; bifunctional aspartokinase / homoserine dehydrogenase 2: BZ15_3452. Alternatively: L-Homoserine + NADP+ <=> L-Aspartate 4-semialdehyde + NADPH + H+ (R01775, EC 1.1.1.3). Catalysed by bifunctional aspartokinase / homoserine dehydrogenase 1: BZ15_3111; bifunctional aspartokinase / homoserine dehydrogenase 2: BZ15_3452.
Step 4: L-Homoserine <=> O-Succinyl-L-homoserine. Succinyl-CoA + L-Homoserine <=> CoA + O-Succinyl-L-homoserine (R01777, EC 2.3.1.46). Catalysed by homoserine O-succinyltransferase/O-acetyltransferase: metA (BZ15_4008).
Step 5: O-Succinyl-L-homoserine <=> L-Cystathionine. O-Succinyl-L-homoserine + L-Cysteine <=> L-Cystathionine + Succinate (R03260, EC 2.5.1.48). Catalysed by cystathionine gamma-synthase: metB (BZ15_3454).
Step 6: From the product of step 3: L-Homoserine <=> O-Phospho-L-homoserine. ATP + L-Homoserine <=> ADP + O-Phospho-L-homoserine (R01771, EC 2.7.1.39). Catalysed by homoserine kinase: thrB (BZ15_3110).
Step 7: O-Phospho-L-homoserine <=> L-Cystathionine. Reaction R13363. No gene is listed for this step.
Step 8: L-Cystathionine <=> L-Homocysteine. L-Cystathionine + H2O <=> L-Homocysteine + Ammonia + Pyruvate (R01286, EC 4.4.1.13). Catalysed by cysteine-S-conjugate beta-lyase: metC (BZ15_2895), metC (BZ15_3291); cysteine-S-conjugate beta-lyase: BZ15_520.
Step 9: L-Homocysteine <=> L-Methionine. 5-Methyltetrahydrofolate + L-Homocysteine <=> Tetrahydrofolate + L-Methionine (R00946, EC 2.1.1.13). Catalysed by 5-methyltetrahydrofolate--homocysteine methyltransferase: metH (BZ15_4014). Alternatively: 5-Methyltetrahydropteroyltri-L-glutamate + L-Homocysteine <=> Tetrahydropteroyltri-L-glutamate + L-Methionine (R04405, EC 2.1.1.14). Catalysed by 5-methyltetrahydropteroyltriglutamate--homocysteine methyltransferase: metE (BZ15_3928).

[Riboflavin biosynthesis, plants and bacteria, GTP => riboflavin/FMN/FAD (module M00125, complete in this genome)]
Step 1: GTP <=> 2,5-Diamino-6-(5-phospho-D-ribosylamino)pyrimidin-4(3H)-one. GTP + 4 H2O <=> Formate + 2,5-Diamino-6-(5-phospho-D-ribosylamino)pyrimidin-4(3H)-one + 2 Orthophosphate (R00425, EC 3.5.4.25). Catalysed by GTP cyclohydrolase II: ribA (BZ15_1318).
Step 2: 2,5-Diamino-6-(5-phospho-D-ribosylamino)pyrimidin-4(3H)-one <=> 5-Amino-6-(5'-phosphoribosylamino)uracil. 2,5-Diamino-6-(5-phospho-D-ribosylamino)pyrimidin-4(3H)-one + H2O <=> 5-Amino-6-(5'-phosphoribosylamino)uracil + Ammonia (R03459, EC 3.5.4.26). Catalysed by diaminohydroxyphosphoribosylaminopyrimidine deaminase / 5-amino-6-(5-phosphoribosylamino)uracil reductase: ribD (BZ15_346).
Step 3: 5-Amino-6-(5'-phosphoribosylamino)uracil <=> 5-Amino-6-(5'-phospho-D-ribitylamino)uracil. 5-Amino-6-(5'-phospho-D-ribitylamino)uracil + NADP+ <=> 5-Amino-6-(5'-phosphoribosylamino)uracil + NADPH + H+ (R03458, EC 1.1.1.193). Catalysed by diaminohydroxyphosphoribosylaminopyrimidine deaminase / 5-amino-6-(5-phosphoribosylamino)uracil reductase: ribD.
Step 4: 5-Amino-6-(5'-phospho-D-ribitylamino)uracil <=> 5-Amino-6-(1-D-ribitylamino)uracil. 5-Amino-6-(5'-phospho-D-ribitylamino)uracil + H2O <=> 5-Amino-6-(1-D-ribitylamino)uracil + Orthophosphate (R07280, EC 3.1.3.104). Catalysed by FMN hydrolase / 5-amino-6-(5-phospho-D-ribitylamino)uracil phosphatase: BZ15_3871.
Step 5: New starting compound: D-Ribulose 5-phosphate <=> L-3,4-Dihydroxybutan-2-one 4-phosphate. D-Ribulose 5-phosphate <=> L-3,4-Dihydroxybutan-2-one 4-phosphate + Formate (R07281, EC 4.1.99.12). Catalysed by 3,4-dihydroxy 2-butanone 4-phosphate synthase: ribB (BZ15_2917).
Step 6: 5-Amino-6-(1-D-ribitylamino)uracil + L-3,4-Dihydroxybutan-2-one 4-phosphate <=> 6,7-Dimethyl-8-(D-ribityl)lumazine. 5-Amino-6-(1-D-ribitylamino)uracil + L-3,4-Dihydroxybutan-2-one 4-phosphate <=> 6,7-Dimethyl-8-(D-ribityl)lumazine + 2 H2O + Orthophosphate (R04457, EC 2.5.1.78). Catalysed by 6,7-dimethyl-8-ribityllumazine synthase: ribH (BZ15_347).
Step 7: 6,7-Dimethyl-8-(D-ribityl)lumazine <=> Riboflavin. 2 6,7-Dimethyl-8-(D-ribityl)lumazine <=> Riboflavin + 5-Amino-6-(1-D-ribitylamino)uracil (R00066, EC 2.5.1.9). Catalysed by riboflavin synthase: ribE (BZ15_1135).
Step 8: Riboflavin <=> FMN. ATP + Riboflavin <=> ADP + FMN (R00549, EC 2.7.1.26). Catalysed by riboflavin kinase / FMN adenylyltransferase: ribF (BZ15_3096).
Step 9: FMN <=> FAD. ATP + FMN <=> Diphosphate + FAD (R00161, EC 2.7.7.2). Catalysed by riboflavin kinase / FMN adenylyltransferase: ribF.

[Menaquinone biosynthesis, chorismate (+ polyprenyl-PP) => menaquinol (module M00116, complete in this genome)]
Step 1: Chorismate <=> Isochorismate (R01717, EC 5.4.4.2). Catalysed by menaquinone-specific isochorismate synthase: menF (BZ15_1007).
Step 2: Isochorismate <=> 2-Succinyl-5-enolpyruvyl-6-hydroxy-3-cyclohexene-1-carboxylate. Isochorismate + 2-Oxoglutarate <=> 2-Succinyl-5-enolpyruvyl-6-hydroxy-3-cyclohexene-1-carboxylate + CO2 (R08165, EC 2.2.1.9). Catalysed by 2-succinyl-5-enolpyruvyl-6-hydroxy-3-cyclohexene-1-carboxylate synthase: menD (BZ15_1008).
Step 3: 2-Succinyl-5-enolpyruvyl-6-hydroxy-3-cyclohexene-1-carboxylate <=> (1R,6R)-6-Hydroxy-2-succinylcyclohexa-2,4-diene-1-carboxylate. 2-Succinyl-5-enolpyruvyl-6-hydroxy-3-cyclohexene-1-carboxylate <=> (1R,6R)-6-Hydroxy-2-succinylcyclohexa-2,4-diene-1-carboxylate + Pyruvate (R08166, EC 4.2.99.20). Catalysed by 2-succinyl-6-hydroxy-2,4-cyclohexadiene-1-carboxylate synthase: menH (BZ15_1009).
Step 4: (1R,6R)-6-Hydroxy-2-succinylcyclohexa-2,4-diene-1-carboxylate <=> 2-Succinylbenzoate. 2-Succinylbenzoate + H2O <=> (1R,6R)-6-Hydroxy-2-succinylcyclohexa-2,4-diene-1-carboxylate (R04031, EC 4.2.1.113). Catalysed by o-succinylbenzoate synthase: menC (BZ15_1011).
Step 5: 2-Succinylbenzoate <=> 2-Succinylbenzoyl-CoA. ATP + 2-Succinylbenzoate + CoA <=> AMP + Diphosphate + 2-Succinylbenzoyl-CoA (R04030, EC 6.2.1.26). Catalysed by o-succinylbenzoate---CoA ligase: menE (BZ15_1012).
Step 6: 2-Succinylbenzoyl-CoA <=> 1,4-Dihydroxy-2-naphthoyl-CoA. 2-Succinylbenzoyl-CoA <=> 1,4-Dihydroxy-2-naphthoyl-CoA + H2O (R07263, EC 4.1.3.36). Catalysed by naphthoate synthase: menB (BZ15_1010).
Step 7: 1,4-Dihydroxy-2-naphthoyl-CoA <=> 1,4-Dihydroxy-2-naphthoate. 1,4-Dihydroxy-2-naphthoyl-CoA + H2O <=> 1,4-Dihydroxy-2-naphthoate + CoA (R07262, EC 3.1.2.28). Catalysed by 1,4-dihydroxy-2-naphthoyl-CoA hydrolase: ydiI (BZ15_1119).
Step 8: 1,4-Dihydroxy-2-naphthoate + all-trans-Polyprenyl diphosphate <=> Demethylmenaquinol. all-trans-Polyprenyl diphosphate + 1,4-Dihydroxy-2-naphthoate <=> Demethylmenaquinol + Diphosphate + CO2 (R10757, EC 2.5.1.74). Catalysed by 1,4-dihydroxy-2-naphthoate polyprenyltransferase: menA (BZ15_3464).
Step 9: Demethylmenaquinol <=> Menaquinol. Demethylmenaquinol + S-Adenosyl-L-methionine <=> Menaquinol + S-Adenosyl-L-homocysteine (R09736, EC 2.1.1.163). Catalysed by demethylmenaquinone methyltransferase / 2-methoxy-6-polyprenyl-1,4-benzoquinol methylase: ubiE (BZ15_3935).

[Ubiquinone biosynthesis, prokaryotes, chorismate (+ polyprenyl-PP) => ubiquinol (module M00117, complete in this genome)]
Step 1: Chorismate <=> 4-Hydroxybenzoate. 4-Hydroxybenzoate + Pyruvate <=> Chorismate (R01302, EC 4.1.3.40). Catalysed by chorismate lyase: BZ15_3262.
Step 2: 4-Hydroxybenzoate + all-trans-Polyprenyl diphosphate <=> 4-Hydroxy-3-polyprenylbenzoate. all-trans-Polyprenyl diphosphate + 4-Hydroxybenzoate <=> 4-Hydroxy-3-polyprenylbenzoate + Diphosphate (R05000, EC 2.5.1.39). Catalysed by 4-hydroxybenzoate polyprenyltransferase: ubiA (BZ15_3261).
Step 3: 4-Hydroxy-3-polyprenylbenzoate <=> 2-Polyprenylphenol. 2-Polyprenylphenol + CO2 <=> 4-Hydroxy-3-polyprenylbenzoate (R04985, EC 4.1.1.98). Catalysed by 4-hydroxy-3-polyprenylbenzoate decarboxylase: BZ15_3947; flavin prenyltransferase: BZ15_752.
Step 4: 2-Polyprenylphenol <=> 2-Polyprenyl-6-hydroxyphenol. 2-Polyprenylphenol + NADPH + H+ + Oxygen <=> 2-Polyprenyl-6-hydroxyphenol + NADP+ + H2O (R08768, EC 1.14.13.240). Catalysed by 2-polyprenylphenol 6-hydroxylase: BZ15_2668.
Step 5: 2-Polyprenyl-6-hydroxyphenol <=> 2-Polyprenyl-6-methoxyphenol. 2-Polyprenyl-6-hydroxyphenol + S-Adenosyl-L-methionine <=> 2-Polyprenyl-6-methoxyphenol + S-Adenosyl-L-homocysteine (R08769, EC 2.1.1.222). Catalysed by 2-polyprenyl-6-hydroxyphenyl methylase / 3-demethylubiquinone-9 3-methyltransferase: ubiG (BZ15_2342).
Step 6: 2-Polyprenyl-6-methoxyphenol <=> 2-Methoxy-6-all-trans-polyprenyl-1,4-benzoquinol. 2-Polyprenyl-6-methoxyphenol + Oxygen <=> 2-Methoxy-6-all-trans-polyprenyl-1,4-benzoquinol + H2O (R12658, EC 1.14.13.-). Catalysed by 2-octaprenyl-6-methoxyphenol hydroxylase: ubiH (BZ15_2667).
Step 7: 2-Methoxy-6-all-trans-polyprenyl-1,4-benzoquinol <=> 5-Methoxy-2-methyl-3-(all-trans-polyprenyl)benzene-1,4-diol. S-Adenosyl-L-methionine + 2-Methoxy-6-all-trans-polyprenyl-1,4-benzoquinol <=> S-Adenosyl-L-homocysteine + 5-Methoxy-2-methyl-3-(all-trans-polyprenyl)benzene-1,4-diol (R09737, EC 2.1.1.201). Catalysed by demethylmenaquinone methyltransferase / 2-methoxy-6-polyprenyl-1,4-benzoquinol methylase: ubiE.
Step 8: 5-Methoxy-2-methyl-3-(all-trans-polyprenyl)benzene-1,4-diol <=> 3-Demethylubiquinol. 5-Methoxy-2-methyl-3-(all-trans-polyprenyl)benzene-1,4-diol + Reduced acceptor + Oxygen <=> 3-Demethylubiquinol + Acceptor + H2O (R12067, EC 1.14.99.60). Catalysed by 3-demethoxyubiquinol 3-hydroxylase: BZ15_916.
Step 9: 3-Demethylubiquinol <=> Ubiquinol. S-Adenosyl-L-methionine + 3-Demethylubiquinol <=> S-Adenosyl-L-homocysteine + Ubiquinol (R12657, EC 2.1.1.64). Catalysed by 2-polyprenyl-6-hydroxyphenyl methylase / 3-demethylubiquinone-9 3-methyltransferase: ubiG.

[Thiamine biosynthesis, prokaryotes, AIR (+ DXP/tyrosine) => TMP/TPP (module M00127, complete in this genome)]
Step 1: Sulfur-carrier protein <=> Adenylyl-[sulfur-carrier protein]. Sulfur-carrier protein + ATP <=> Adenylyl-[sulfur-carrier protein] + Diphosphate (R07459, EC 2.7.7.73). Catalysed by sulfur carrier protein ThiS adenylyltransferase: BZ15_3985.
Step 2: Adenylyl-[sulfur-carrier protein] <=> Thiocarboxy-[sulfur-carrier protein]. [Enzyme]-S-sulfanylcysteine + Adenylyl-[sulfur-carrier protein] + Reduced acceptor <=> AMP + Thiocarboxy-[sulfur-carrier protein] + [Enzyme]-cysteine + Acceptor (R07461, EC 2.8.1.4). Catalysed by tRNA uracil 4-sulfurtransferase: thiI (BZ15_355).
Step 3: New starting compound: L-Tyrosine <=> Iminoglycine. L-Tyrosine + S-Adenosyl-L-methionine + Reduced acceptor <=> Iminoglycine + 4-Cresol + 5'-Deoxyadenosine + L-Methionine + Acceptor (R10246, EC 4.1.99.19). Catalysed by 2-iminoacetate synthase: thiH (BZ15_3982).
Step 4: 1-Deoxy-D-xylulose 5-phosphate + Iminoglycine + Thiocarboxy-[sulfur-carrier protein] <=> 2-[(2R,5Z)-2-Carboxy-4-methylthiazol-5(2H)-ylidene]ethyl phosphate. 1-Deoxy-D-xylulose 5-phosphate + Iminoglycine + Thiocarboxy-[sulfur-carrier protein] <=> 2-[(2R,5Z)-2-Carboxy-4-methylthiazol-5(2H)-ylidene]ethyl phosphate + Sulfur-carrier protein + 2 H2O (R10247, EC 2.8.1.10). Catalysed by thiazole synthase: BZ15_3983.
Step 5: 2-[(2R,5Z)-2-Carboxy-4-methylthiazol-5(2H)-ylidene]ethyl phosphate <=> 2-(2-Carboxy-4-methylthiazol-5-yl)ethyl phosphate. Reaction R09977. No gene is listed for this step.
Step 6: New starting compound: Aminoimidazole ribotide <=> 4-Amino-2-methyl-5-(phosphooxymethyl)pyrimidine. Aminoimidazole ribotide + S-Adenosyl-L-methionine <=> 4-Amino-2-methyl-5-(phosphooxymethyl)pyrimidine + 5'-Deoxyadenosine + L-Methionine + Formate + CO (R03472, EC 4.1.99.17). Catalysed by phosphomethylpyrimidine synthase: thiC (BZ15_3987).
Step 7: 4-Amino-2-methyl-5-(phosphooxymethyl)pyrimidine <=> 4-Amino-5-hydroxymethyl-2-methylpyrimidine diphosphate. ATP + 4-Amino-2-methyl-5-(phosphooxymethyl)pyrimidine <=> ADP + 4-Amino-5-hydroxymethyl-2-methylpyrimidine diphosphate (R04509, EC 2.7.4.7). Catalysed by hydroxymethylpyrimidine/phosphomethylpyrimidine kinase: thiD (BZ15_671).
Step 8: 4-Amino-5-hydroxymethyl-2-methylpyrimidine diphosphate + 2-(2-Carboxy-4-methylthiazol-5-yl)ethyl phosphate <=> Thiamin monophosphate. 4-Amino-5-hydroxymethyl-2-methylpyrimidine diphosphate + 2-(2-Carboxy-4-methylthiazol-5-yl)ethyl phosphate <=> Thiamin monophosphate + Diphosphate + CO2 (R10712, EC 2.5.1.3). Catalysed by thiamine-phosphate pyrophosphorylase: thiE (BZ15_3986).
Step 9: Thiamin monophosphate <=> Thiamin diphosphate. ATP + Thiamin monophosphate <=> ADP + Thiamin diphosphate (R00617, EC 2.7.4.16). Catalysed by thiamine-monophosphate kinase: thiL (BZ15_349).

[Deoxyribonucleotide biosynthesis, ADP/GDP/CDP/UDP => dATP/dGTP/dCTP/dUTP (module M00053, complete in this genome)]
Step 1: ADP <=> dADP. dADP + Thioredoxin disulfide + H2O <=> Thioredoxin + ADP (R02017, EC 1.17.4.1). Catalysed by ribonucleoside-diphosphate reductase alpha chain: BZ15_2343, BZ15_884; ribonucleoside-diphosphate reductase beta chain: nrdB (BZ15_2344), BZ15_885.
Step 2: dADP <=> dATP. ATP + dADP <=> ADP + dATP (R01137, EC 2.7.4.6). Catalysed by nucleoside-diphosphate kinase: ndk (BZ15_646).
Step 3: New starting compound: GDP <=> dGDP. dGDP + Thioredoxin disulfide + H2O <=> GDP + Thioredoxin (R02019, EC 1.17.4.1). Catalysed by ribonucleoside-diphosphate reductase alpha chain: BZ15_2343, BZ15_884; ribonucleoside-diphosphate reductase beta chain: nrdB, BZ15_885.
Step 4: dGDP <=> dGTP. ATP + dGDP <=> ADP + dGTP (R01857, EC 2.7.4.6). Catalysed by nucleoside-diphosphate kinase: ndk.
Step 5: New starting compound: CDP <=> dCDP. dCDP + Thioredoxin disulfide + H2O <=> Thioredoxin + CDP (R02024, EC 1.17.4.1). Catalysed by ribonucleoside-diphosphate reductase alpha chain: BZ15_2343, BZ15_884; ribonucleoside-diphosphate reductase beta chain: nrdB, BZ15_885.
Step 6: dCDP <=> dCTP. ATP + dCDP <=> ADP + dCTP (R02326, EC 2.7.4.6). Catalysed by nucleoside-diphosphate kinase: ndk.
Step 7: New starting compound: UDP <=> dUDP. dUDP + Thioredoxin disulfide + H2O <=> Thioredoxin + UDP (R02018, EC 1.17.4.1). Catalysed by ribonucleoside-diphosphate reductase alpha chain: BZ15_2343, BZ15_884; ribonucleoside-diphosphate reductase beta chain: nrdB, BZ15_885.
Step 8: dUDP <=> dUTP. ATP + dUDP <=> ADP + dUTP (R02331, EC 2.7.4.6). Catalysed by nucleoside-diphosphate kinase: ndk.
